AGORA2 Salmonella enterica subsp enterica serovar Gallinarum str 9184: N-glycan degradation
Organism: Salmonella enterica subsp enterica serovar Gallinarum str 9184
7 reactions and 8 genes.

1. alpha-L-fucoside fucohydrolase
   alpha-L-Fucoside + Water <-> L-fucose + alcohol  (cytosol)
   Genes: WP_000024767.1

2. CMP-N-acetylneuraminate:alpha-N-acetylneuraminyl-2,3-beta-D-galactoside alpha-2,8-N-acetylneuraminyltransferase
   CMP-N-acetyl-beta-neuraminate(2-) + alpha-N-acetylneuraminosyl-(2->3)-beta-D-galactosyl-(1->4)-beta-D-glucosylceramide(1-) <-> CMP + GD3 + proton  (cytosol)
   Genes: SEEG9184_RS18665 or WP_000348077.1

3. CMP-N-acetylneuraminate:alpha-N-acetylneuraminyl-2,3-beta-D-galactoside alpha-2,8-N-acetylneuraminyltransferase
   alpha-N-Acetylneuraminyl-2,3-beta-D-galactosyl-R + CMP-N-acetyl-beta-neuraminate(2-) <-> alpha-N-Acetylneuraminyl-2,8-alpha-N-acetylneuraminyl-2,3-beta-D- galactosyl-R + CMP + proton  (cytosol)
   Genes: SEEG9184_RS18665 or WP_000348077.1

4. Acylneuraminyl hydrolase
   N-acetylneuraminate + GT1b <-> GQ1 + Water  (cytosol)
   Genes: WP_000871549.1 or SEEG9184_RS00305

5. Acylneuraminyl hydrolase
   N-acetylneuraminate + D-galactosyl-N-acylsphingosine + proton <-> N-Acetylneuraminyl-Galactosylceramide + Water  (cytosol)
   Genes: WP_000871549.1 or SEEG9184_RS00305

6. Dolichyl-beta-D-mannosyl-phosphate dolichylphosphohydrolase
   Dolichyl phosphate D-mannose, human liver homolog + 10 Water <-> dolichyl phosphate(2-) + 10 proton + 10 D-Mannose  (cytosol)
   Genes: WP_000595624.1

7. UDP-alpha-D-galactose:D-galactosyl-(1->4)-beta-D-glucosyl-R 3-beta-galactosyltransferase
   D-Galactosyl-1,4-beta-D-glucosyl-R + UDP-D-galactose(2-) <-> D-Galactosyl-1,3-beta-D-galactosyl-1,4-beta-D-glucosyl-R + proton + UDP  (cytosol)
   Genes: WP_000741216.1 or SEEG9184_RS19720